The Consensus Genome-Scale Metabolic Model of Yeast (hongzhonglu/digital_cell_course): Arginine biosynthesis
Organism: Saccharomyces cerevisiae S288C
8 reactions and 7 genes.

- ATP + N-acetyl-L-glutamate => ADP + N-acetyl-L-gamma-glutamyl phosphate in the mitochondrion. acetylglutamate kinase (EC 1.2.1.38, 2.7.2.8), encoded by ARG56 [YER069W].
- H+ + N-acetyl-L-gamma-glutamyl phosphate + NADPH => 2-acetamido-5-oxopentanoate + NADP(+) + phosphate in the mitochondrion. N-acetyl-g-glutamyl-phosphate reductase (EC 1.2.1.38, 2.7.2.8), encoded by ARG56 [YER069W].
- 2-acetamido-5-oxopentanoate + L-glutamate => 2-oxoglutarate + N(2)-acetyl-L-ornithine in the mitochondrion. acteylornithine transaminase (EC 2.6.1.11), encoded by ARG8 [YOL140W].
- L-glutamate + N(2)-acetyl-L-ornithine => N-acetyl-L-glutamate + ornithine in the mitochondrion. ornithine transacetylase (EC 2.3.1.1, 2.3.1.35), encoded by ARG7 [YMR062C].
- H2O + L-arginine => ornithine + urea in the cytoplasm. arginase (EC 3.5.3.1), encoded by CAR1 [YPL111W].
- carbamoyl phosphate + ornithine => H+ + L-citrulline + phosphate in the cytoplasm. ornithine carbamoyltransferase (EC 2.1.3.3), encoded by ARG3 [YJL088W].
- ATP + L-aspartate + L-citrulline <=> (N(omega)-L-arginino)succinic acid + AMP + diphosphate + H+ in the cytoplasm. argininosuccinate synthase (EC 6.3.4.5), encoded by ARG1 [YOL058W]. PMID 35347. MetaNetX ID curated (PR #220)
- (N(omega)-L-arginino)succinic acid <=> fumarate + L-arginine in the cytoplasm. argininosuccinate lyase (EC 4.3.2.1), encoded by ARG4 [YHR018C]. MetaNetX ID curated (PR #220)